One subsystem of SRR9275023.asm1 (Gibbons-Lab/2021_microbiome_course_data), a genome-scale metabolic model of an organism or community that the file does not name: 4 reactions and 2 genes.
The model file names no subsystems; reactions are grouped by the subsystem or pathway that their identifiers have in BiGG, VMH, KEGG or MetaCyc, so a group may be only a fragment of its pathway.

- 5-amino-1-(5-phospho-D-ribosyl)imidazole + 2 H+ => 4-Amino-5-hydroxymethyl-2-methylpyrimidine + Glycolaldehyde + Phosphate in the cytosol. 4 amino 5 hydroxymethyl 2 methylpyrimidine synthetase, encoded by k141_57_173.
- H2O + Thiamin monophosphate => Phosphate + Thiamin in the cytosol. Thiamin phosphatase (EC 3.1.3.2), no gene assigned.
- H2O + Thiamin => 4-Amino-5-hydroxymethyl-2-methylpyrimidine + 4-Methyl-5-(2-hydroxyethyl)-thiazole + H+ in the cytosol. Thiaminase (EC 3.5.99.2), no gene assigned.
- L-Cysteine + 1-deoxy-D-xylulose + Oxidized ferredoxin + L-Tyrosine => 4-Hydroxy-benzyl alcohol + 4-Methyl-5-(2-hydroxyethyl)-thiazole + CO2 + Reduced ferredoxin + H2O + 2 H+ + Ammonium + Pyruvate in the cytosol. Thiazole synthesis from xylulose, encoded by k141_17_4.

Subsystem: Thiamine metabolism